One subsystem of KBase model GCF_000255295.1, a genome-scale metabolic model of Corallococcus coralloides DSM 2259: 14 reactions and 25 genes.
The model file names no subsystems; reactions are grouped by the subsystem or pathway that their identifiers have in BiGG, VMH, KEGG or MetaCyc, so a group may be only a fragment of its pathway.

1. Nicotinamide ribonucleotide phosphohydrolase, EC 3.1.3.5
   H2O + Nicotinamide ribonucleotide -> Phosphate + N-Ribosylnicotinamide  (cytosol)
   Genes: COCOR_RS28000 and COCOR_RS35065 and COCOR_RS17710 and COCOR_RS09560 and COCOR_RS11740 and COCOR_RS26885 and COCOR_RS08890 and COCOR_RS11175 and COCOR_RS11015
   KEGG R02323

2. N-Ribosylnicotinamide:orthophosphate ribosyltransferase, EC 2.4.2.1
   Phosphate + N-Ribosylnicotinamide <-> H+ + Nicotinamide + Ribose 1-phosphate  (cytosol)
   Genes: COCOR_RS26660 and COCOR_RS28705
   KEGG R02294

3. Nicotinamide amidohydrolase, EC 3.5.1.19, 3.5.1.4
   H2O + Nicotinamide -> NH3 + Niacin  (cytosol)
   Genes: COCOR_RS01050 and COCOR_RS30315
   KEGG R01268

4. Nicotinate D-ribonucleoside:orthophosphate ribosyltransferase, EC 2.4.2.1
   Phosphate + Nicotinate D-ribonucleoside <-> H+ + Niacin + Ribose 1-phosphate  (cytosol)
   Genes: COCOR_RS26660 and COCOR_RS28705
   KEGG R02295

5. Nicotinate D-ribonucleotide:diphosphate phosphoribosyltransferase, EC 2.4.2.11
   PPi + Nicotinate ribonucleotide <-> PRPP + Niacin  (cytosol)
   Genes: COCOR_RS30320
   KEGG R01724

6. Nicotinate-nucleotide:pyrophosphate phosphoribosyltransferase (carboxylating), EC 2.4.2.19
   H+ + PRPP + Quinolinate -> CO2 + PPi + Nicotinate ribonucleotide  (cytosol)
   Genes: COCOR_RS16565
   KEGG R03348

7. Nicotinate D-ribonucleotide phosphohydrolase, EC 3.1.3.5
   H2O + Nicotinate ribonucleotide -> Phosphate + Nicotinate D-ribonucleoside  (cytosol)
   Genes: COCOR_RS28000 and COCOR_RS09560 and COCOR_RS17710 and COCOR_RS35065 and COCOR_RS11740 and COCOR_RS26885 and COCOR_RS08890 and COCOR_RS11175 and COCOR_RS11015
   KEGG R03346

8. ATP:nicotinamide-nucleotide adenylyltransferase, EC 2.7.7.1, 2.7.7.18
   ATP + Nicotinate ribonucleotide <-> PPi + Deamido-NAD  (cytosol)
   Genes: COCOR_RS18885
   KEGG R03005

9. Deamido-NAD+:L-glutamine amido-ligase (AMP-forming), EC 6.3.5.1
   H2O + ATP + L-Glutamine + Deamido-NAD -> NAD + PPi + AMP + L-Glutamate + 2 H+  (cytosol)
   Genes: COCOR_RS37095
   KEGG R00257

10. deamido-NAD+:ammonia ligase (AMP-forming), EC 6.3.1.5, 6.3.5.1
   ATP + NH3 + Deamido-NAD -> NAD + PPi + AMP + 2 H+  (cytosol)
   Genes: COCOR_RS26320 and COCOR_RS37095
   KEGG R00189

11. NADPH:NAD+ oxidoreductase (B-specific), EC 1.6.1.1, 1.6.1.2, 1.6.1.3
   NAD + NADPH <-> NADH + NADP  (cytosol)
   Genes: COCOR_RS33590 and COCOR_RS28245
   KEGG R00112

12. ATP:NAD+ 2'-phosphotransferase, EC 2.7.1.23
   ATP + NAD <-> NADP + ADP + H+  (cytosol)
   Genes: COCOR_RS03375 and COCOR_RS35595 and COCOR_RS11000
   KEGG R00104

13. L-aspartate:oxygen oxidoreductase, EC 1.4.3.16
   O2 + L-Aspartate -> H2O2 + H+ + Iminoaspartate  (cytosol)
   Genes: COCOR_RS24135
   KEGG R00481

14. glycerone phosphate:iminosuccinate alkyltransferase (cyclizing), EC 2.5.1.72
   Glycerone-phosphate + Iminoaspartate -> 2 H2O + Phosphate + Quinolinate  (cytosol)
   Genes: COCOR_RS27200
   KEGG R04292

Subsystem: Nicotinate and nicotinamide metabolism